One subsystem of AGORA2 Helicobacter pylori GAM250AFi, a genome-scale metabolic model of Helicobacter pylori GAM250AFi, version 2.01: 12 reactions and 11 genes.
Reactions are grouped by the subsystem they have in other AGORA2 strains.

reaction | equation | compartment | EC | gene rule | PMID
3,4-Dihydroxy-2-butanone-4-phosphate synthase | D-ribulose 5-phosphate(2-) → 3,4-dihydroxy-2-butanone 4-phosphate + Formate + H+ | cytoplasm | 4.1.99.12 | 1159039.3.465_6.peg | -
riboflavin synthase | 4-(1-D-Ribitylamino)-5-aminouracil + 3,4-dihydroxy-2-butanone 4-phosphate → 6,7-Dimethyl-8-(1-D-ribityl)lumazine + 2 H2O + phosphate | cytoplasm | 2.5.1.9 | 1159039.3.1301_8.peg | -
riboflavin synthase | 2 6,7-Dimethyl-8-(1-D-ribityl)lumazine → 4-(1-D-Ribitylamino)-5-aminouracil + Riboflavin | cytoplasm | 2.5.1.9 | 1159039.3.1281_10.peg | -
Riboflavin Kinase | ATP + Riboflavin → ADP + FMN + H+ | cytoplasm | 2.7.1.26 | 1159039.3.615_17_19.peg | -
FMN Adenylyltransferase | ATP + FMN + H+ → FAD + Diphosphate | cytoplasm | 2.7.7.2 | 1159039.3.615_17_19.peg | -
diaminohydroxyphosphoribosylaminopryrimidine deaminase (25drapp) | 2,5-Diamino-6-(ribosylamino)-4-(3H)-pyrimidinone 5-phosphate + H2O + H+ → 5-Amino-6-(5-phosphoribosylamino)uracil + Ammonium | cytoplasm | 3.5.4.26 | 1159039.3.795_2_5.peg | -
5-amino-6-(5-phosphoribosylamino)uracil reductase | 5-Amino-6-(5-phosphoribosylamino)uracil + H+ + NADPH → 5-Amino-6-(5-phosphoribitylamino)uracil + NADP+ | cytoplasm | 1.1.1.193 | 1159039.3.795_2_5.peg | -
Ferroxidase | 4 Fe2+ + 4 H+ + O2 → 4 Fe3+ + 2 H2O | cytoplasm | 1.16.3.1 | HMPREF1411_RS07290 | -
GTP cyclohydrolase II | GTP + 3 H2O → 2,5-Diamino-6-hydroxy-4-(5-phosphoribosylamino)-pyrimidine + Formate + 2 H+ + Diphosphate | cytoplasm | 3.5.4.25 | 1159039.3."465_6.peg or 1159039.3.468".peg | -
diaminohydroxyphosphoribosylaminopyrimidine deaminase | 2,5-Diamino-6-hydroxy-4-(5-phosphoribosylamino)-pyrimidine + H2O + H+ → 5-Amino-6-(5-phosphoribosylamino)uracil + Ammonium | cytoplasm | 3.5.4.26 | HMPREF1411_RS08810 and HMPREF1411_RS08810 | -
GTP diphosphokinase | ATP + GTP → AMP + Guanosine 3-diphosphate 5-triphosphate + H+ | cytoplasm | 2.7.6.5 | HMPREF1411_RS03280 | -
5-Nucleotidase (dTMP) | H2O + NMN → phosphate + N-Ribosylnicotinamide | cytoplasm | 3.1.3.35, 3.1.3.5, 3.1.3.89 | WP_001950188.1 | -

Subsystem: Vitamin B2 metabolism